One subsystem of EMBL GEMs Prevotella aff ruminicola Tc2 24 TC2 24, a genome-scale metabolic model of Prevotella aff ruminicola Tc2 24 TC2 24: 4 reactions and 3 genes.
The model file names no subsystems; reactions are grouped by the subsystem or pathway that their identifiers have in BiGG, VMH, KEGG or MetaCyc, so a group may be only a fragment of its pathway.

1. Dihydrodipicolinate reductase (NADH) reversible, EC 1.3.1.26
   2,3-Dihydrodipicolinate + H+ + NADH ⇌ NAD+ + 2,3,4,5-Tetrahydrodipicolinate  (cytosol)
   Genes: WP_091915146.1

2. L-2,3,4,5-tetrahydrodipicolinate N2-acetyltransferase, EC 2.3.1.89
   Acetyl-CoA + H2O + 2,3,4,5-Tetrahydrodipicolinate → CoA + N-Acetyl-L-2-amino-6-oxopimelate  (cytosol)
   Genes: WP_091914676.1

3. E N-acetyl-L,L-diaminopimelate aminotransferase, EC 2.6.1.-
   L-Glutamate + N-Acetyl-L-2-amino-6-oxopimelate ⇌ 2-Oxoglutarate + N6-Acetyl-LL-2,6-diaminoheptanedioate  (cytosol)
   Genes: WP_091902018.1

4. N-acetyl-L,L-diaminopimelate deacetylase, EC 3.5.1.47
   H2O + N6-Acetyl-LL-2,6-diaminoheptanedioate ⇌ LL-2,6-Diaminoheptanedioate + Acetate  (cytosol)

Genes: WP_091902018.1, WP_091915146.1, WP_091914676.1

Subsystem: Lysine biosynthesis